One subsystem of 1354301.0 (lanl/friendlyNets), a genome-scale metabolic model of Clostridium sp. BL8: 4 reactions and 2 genes.
The model file names no subsystems; reactions are grouped by the subsystem or pathway that their identifiers have in BiGG, VMH, KEGG or MetaCyc, so a group may be only a fragment of its pathway.

- [L-4-(L-arginin-2-N-yl)aspartate]3 + ATP + L-Aspartate <-> cyanophycin primer-L-aspartate + ADP + Phosphate + H+ in the cytosol. rxn46365_c0 (EC 6.3.2.29), encoded by EQB87072.1.
- ATP + L-Arginine + cyanophycin primer-L-aspartate <-> ADP + Phosphate + [L-4-(L-arginin-2-N-yl)aspartic acid]n in the cytosol. rxn46344_c0 (EC 6.3.2.30), encoded by EQB87072.1.
- [L-4-(L-arginin-2-N-yl)aspartic acid]n + ATP + L-Aspartate <-> Cyanophycin-aspartate + ADP + Phosphate in the cytosol. CphA (ambiguous) (EC 6.3.2.29), encoded by EQB87072.1.
- H2O + [L-4-(L-arginin-2-N-yl)aspartic acid]n <-> (2S)-2-{[(3S)-3-azaniumyl-3-carboxylatopropanoyl]amino}-5-{[azaniumyl(imino)methyl]amino}pentanoate in the cytosol. rxn42177_c0 (EC 3.4.15.6), encoded by EQB87071.1.

Genes: EQB87072.1, EQB87071.1

Subsystem: cyanophycin metabolism